# Cardiolipin Biosynthesis CL(i-15:0/18:2(9Z,11Z)/i-20:0/a-25:0) (SMP0242454)

Organism: Homo sapiens
Category: Metabolite Pathway / Metabolic

## Description
Cardiolipin (CL) is an important component of the inner mitochondrial membrane where it constitutes about 20% of the total lipid composition. It is essential for the optimal function of numerous enzymes that are involved in mitochondrial energy metabolism (Wikipedia). Cardiolipin biosynthesis occurs mainly in the mitochondria, but there also exists an alternative synthesis route for CDP-diacylglycerol that takes place in the endoplasmic reticulum. This second route may supplement this pathway. All membrane-localized enzymes are coloured dark green in the image. First, dihydroxyacetone phosphate (or glycerone phosphate) from glycolysis is used by the cytosolic enzyme glycerol-3-phosphate dehydrogenase [NAD(+)] to synthesize sn-glycerol 3-phosphate. Second, the mitochondrial outer membrane enzyme glycerol-3-phosphate acyltransferase esterifies an acyl-group to the sn-1 position of sn-glycerol 3-phosphate to form 1-acyl-sn-glycerol 3-phosphate (lysophosphatidic acid or LPA). Third, the enzyme 1-acyl-sn-glycerol-3-phosphate acyltransferase converts LPA into phosphatidic acid (PA or 1,2-diacyl-sn-glycerol 3-phosphate) by esterifying an acyl-group to the sn-2 position of the glycerol backbone. PA is then transferred to the inner mitochondrial membrane to continue cardiolipin synthesis. Fourth, magnesium-dependent phosphatidate cytidylyltransferase catalyzes the conversion of PA into CDP-diacylglycerol. Fifth, CDP-diacylglycerol--glycerol-3-phosphate 3-phosphatidyltransferase synthesizes phosphatidylglycerophosphate (PGP). Sixth, phosphatidylglycerophosphatase and protein-tyrosine phosphatase dephosphorylates PGP to form phosphatidylglycerol (PG). Last, cardiolipin synthase catalyzes the synthesis of cardiolipin by transferring a phosphatidyl group from a second CDP-diacylglycerol to PG. It requires a divalent metal cation cofactor.

## Proteins
Glycerol-3-phosphate dehydrogenase [NAD(+)], cytoplasmic (GPD1, P21695); 1-Acyl-sn-glycerol-3-phosphate acyltransferase epsilon (AGPAT5, Q9NUQ2); Phosphatidate cytidylyltransferase 2 (CDS2, O95674); CDP-diacylglycerol--glycerol-3-phosphate 3-phosphatidyltransferase, mitochondrial (PGS1, Q32NB8); Phosphatidylglycerophosphatase and protein-tyrosine phosphatase 1 (PTPMT1, Q8WUK0); Cardiolipin synthase (CRLS1, Q9UJA2); Glycerol-3-phosphate acyltransferase

## Genes in the diagram
GPAM

## Metabolites
(9Z,11Z)-Octadecadienoyl-CoA; CDP-DG(i-15:0/18:2(9Z,11Z)); CDP-DG(i-20:0/a-25:0); Coenzyme A; Cytidine monophosphate; Cytidine triphosphate; Dihydroxyacetone phosphate; Glycerol 3-phosphate; Hydrogen Ion; Isopentadecanoyl-CoA; LysoPA(i-15:0/0:0); NAD; NADH; PG(16:0/16:0); Phosphate; Pyrophosphate; Water

## Reactions among these elements
1. Dihydroxyacetone phosphate + NADH => Glycerol 3-phosphate + NAD; catalyst: Glycerol-3-phosphate dehydrogenase [NAD(+)], cytoplasmic (GPD1)
2. Isopentadecanoyl-CoA + Glycerol 3-phosphate => Coenzyme A + LysoPA(i-15:0/0:0); catalyst: Glycerol-3-phosphate acyltransferase

## References
PMID 16678169, PMID 21173190, PMID 22409430, PMID 18238778, PMID 16460752, PMID 24549054, PMID 7772607, PMID 14702039, PMID 17974005